One subsystem of 392021.5 (emmamglass/PATHGENN), a genome-scale metabolic model of Rickettsia rickettsii str. 'Sheila Smith': 22 reactions and 21 genes.
The model file names no subsystems; reactions are grouped by the subsystem or pathway that their identifiers have in BiGG, VMH, KEGG or MetaCyc, so a group may be only a fragment of its pathway.
Identifiers like bpsa:BBU_1201 are KEGG genes, often of other species, which seem to stand in for this genome's matching genes.

- Nicotinate ribonucleotide + Dimethylbenzimidazole <-> Niacin + alpha-Ribazole 5'-phosphate + H+ in the cytosol. CobT (EC 2.4.2.21), encoded by bpsa:BBU_1201 or haxi:HAALTHF_42550n.
- H2O + alpha-Ribazole 5'-phosphate -> alpha-Ribazole + Phosphate in the cytosol. alpha-ribazole 5-phosphate phosphatase (EC 3.1.3.73), encoded by kre:GWK63_00375.
- Precorrin 5 + H2O + S-Adenosyl-L-methionine <-> Precorrin 6A + S-Adenosyl-homocysteine + Acetate + 2 H+ in the cytosol. Precorrin 5 <=> Precorrin 6X (EC 2.1.1.152), encoded by mbry:B1812_16085.
- 2 S-Adenosyl-L-methionine + UroporphyrinogenIII <-> Precorrin 2 + 2 S-Adenosyl-homocysteine + H+ in the cytosol. Uroporphyrinogen Methyltransferase (EC 2.1.1.107), encoded by cbj:H04402_00992.
- Co2+ + Sirohydrochlorin <-> Cobalt-precorrin 2 + 2 H+ in the cytosol. Anaerobic Cobalt Chelatase (EC 4.99.1.3), encoded by kal:KALB_1452.
- L-Glutamate1-semialdehyde <-> 5-Aminolevulinate in the cytosol. (S)-4-Amino-5-oxopentanoate 4,5-aminomutase (EC 5.4.3.8), encoded by ncn:BZZ01_15460.
- 2 5-Aminolevulinate -> 2 H2O + H+ + Porphobilinogen in the cytosol. 5-Aminolevulinate hydro-lyase(adding 5-aminolevulinate and (EC 4.2.1.24), encoded by rri:A1G_04490.
- 4 Porphobilinogen + H2O -> Hydroxymethylbilane + 4 NH3 in the cytosol. (4-[2-carboxyethyl]-3-[carboxymethyl]pyrrol-2-yl)methyltransferase (hydrolysing) (EC 2.5.1.61, 4.3.1.8), encoded by rri:A1G_04275.
- Hydroxymethylbilane <-> UroporphyrinogenIII + H2O in the cytosol. Hydroxymethylbilane hydro-lyase(cyclizing) (EC 4.2.1.75), encoded by cbj:H04402_00992 or echv:ECHSTV_0631.
- 4 H+ + UroporphyrinogenIII -> 4 CO2 + CoproporphyrinogenIII in the cytosol. Uroporphyrinogen Iii Decarboxylase (EC 4.1.1.37), encoded by rri:A1G_07520.
- CoproporphyrinogenIII + O2 + 2 H+ -> ProtoporphyrinogenIX + 2 H2O + 2 CO2 in the cytosol. Coproporphyrinogen Iii Oxidase (EC 1.3.3.3), encoded by rri:A1G_07495.
- 2 S-Adenosyl-L-methionine + CoproporphyrinogenIII <-> 2 CO2 + 2 L-Methionine + ProtoporphyrinogenIX + 2 5'-Deoxyadenosine in the cytosol. Coproporphyrinogen-Iii:S-Adenosyl-L-Methionine Oxidoreductase(Decarboxylating) (EC 1.3.98.3, 1.3.99.22), encoded by aoe:Clos_1230.
- 3 O2 + 2 ProtoporphyrinogenIX <-> 6 H2O + 2 Protoporphyrin in the cytosol. Protoporphyrinogen-IX:oxygen oxidoreductase (EC 1.3.3.4), no gene assigned.
- Protoporphyrin + Fe2+ <-> Heme + 2 H+ in the cytosol. FCLT (EC 4.99.1.1), encoded by rri:A1G_07515.
- Farnesyldiphosphate + H2O + Heme <-> hemeO + PPi + H+ in the cytosol. Heme O Biosynthesis (EC 2.5.1.-), encoded by rri:A1G_02655.
- hemeO <-> hemeA in the cytosol. rxn05121, encoded by rri:A1G_01955.
- UroporphyrinogenI + 4 H+ -> CoproporphyrinogenI + 4 CO2 in the cytosol. RXN-10642 (EC 4.1.1.37), encoded by rri:A1G_07520.
- tRNA-Glu + ATP + L-Glutamate <-> L-Glutamyl-tRNA-Glu + PPi + AMP + H+ in the cytosol. Glutamate--Trna Ligase (EC 6.1.1.17, 6.1.1.24), encoded by rmo:MCI_02010 or rri:A1G_05305 or rri:A1G_02535.
- Mg-Protoporphyrin IX 13-monomethyl ester + H2O + A <-> 13(1)-Hydroxy-Mg-protoporphyrin IX 13-monomethyl ester + AH2 in the cytosol. rxn11665, encoded by pdi:BDI_1345.
- 13(1)-Hydroxy-Mg-protoporphyrin IX 13-monomethyl ester + A <-> 13(1)-Oxo-Mg-protoporphyrin IX 13-monomethyl ester + AH2 in the cytosol. rxn11666, encoded by pdi:BDI_1345.
- 13(1)-Oxo-Mg-protoporphyrin IX 13-monomethyl ester + A <-> Divinylprotochlorophyllide + AH2 in the cytosol. rxn11667, encoded by pdi:BDI_1345.
- O2 + 4 H+ + 4 Fe2+ <-> 4 fe3 + 2 H2O in the cytosol. Ferroxidase, Iron Ii:Oxygen Oxidoreductase (EC 1.16.3.1), encoded by magq:MGMAQ_2172.

Genes: rri:A1G_04275, bpsa:BBU_1201, haxi:HAALTHF_42550n, rri:A1G_07495, mbry:B1812_16085, cbj:H04402_00992, echv:ECHSTV_0631, kal:KALB_1452, aoe:Clos_1230, kre:GWK63_00375, ncn:BZZ01_15460, rri:A1G_07515, rri:A1G_07520, rmo:MCI_02010, rri:A1G_05305, rri:A1G_02535, rri:A1G_02655, rri:A1G_04490, pdi:BDI_1345, rri:A1G_01955, magq:MGMAQ_2172

Subsystem: Porphyrin and chlorophyll metabolism